Lipopolysaccharide biosynthesis in Methanococcus aeolicus (strain Nankai-3 / ATCC BAA-1280)
Subsystem of Path2Models BMID000000141902, a genome-scale metabolic model of Methanococcus aeolicus (strain Nankai-3 / ATCC BAA-1280). It holds 3 reactions and 4 genes.
The model assigns no subsystems; reactions are grouped by the KEGG pathway of their KEGG reaction, so a group may be only a fragment of its pathway. Arrows are two-way because the pipeline did not curate directions.

1. ADP-D-glycero-D-manno-heptose 6-epimerase (MNXR55011_i), EC 5.1.3.20
   ADP-D-glycero-D-manno-heptose(2-) <-> ADP-L-glycero-beta-D-manno-heptose  (intracellular)
   Genes: rfaD [Maeo_0398] or MetaCyc_GHVZ_400_MONOMER
   KEGG R05176

2. D-glycero-beta-D-manno-heptose 1,7-bisphosphate 7-phosphohydrolase (MNXR2786_i), EC 3.1.3.82
   D-glycero-beta-D-manno-heptose 1,7-bisphosphate + H2O <-> D-glycero-beta-D-manno-heptose 1-phosphate + phosphate  (intracellular)
   Genes: MAEO_RS01985 [Maeo_0399]
   KEGG R05647

3. D-glycero-beta-D-manno-heptose-7-phosphate aldose-ketose-isomerase (MNXR4759_i), EC 5.3.1.28
   sedoheptulose 7-phosphate(2-) <-> D-glycero-beta-D-manno-heptose 7-phosphate  (intracellular)
   Genes: gmhA [Maeo_0402]
   KEGG R05645

Genes: rfaD, MetaCyc_GHVZ_400_MONOMER, MAEO_RS01985, gmhA